Gut microbiome atlas model msp_0299: Citrate cycle (TCA cycle)
Organism: [Eubacterium] ramulus (metagenomic species pangenome msp_0299)
10 reactions.
The model file names no subsystems; reactions are grouped by the subsystem or pathway that their identifiers have in BiGG, VMH, KEGG or MetaCyc, so a group may be only a fragment of its pathway.

1. Oxalosuccinate:NADP+ oxidoreductase (decarboxylating) (rxn00199), EC 1.1.1.42
   H+ + Oxalosuccinate -> CO2 + 2-Oxoglutarate  (cytosol)

2. 2-oxoglutarate:ferredoxin oxidoreductase (decarboxylating) (rxn14048), EC 1.2.7.3
   CoA + 2-Oxoglutarate + 2 Oxidizedferredoxin -> CO2 + 2 H+ + Succinyl-CoA + 2 Reducedferredoxin  (cytosol)

3. Succinate:CoA ligase (ADP-forming) (rxn00285), EC 6.2.1.4, 6.2.1.5
   ATP + CoA + Succinate <-> ADP + Phosphate + Succinyl-CoA  (cytosol)

4. Pyruvate:carbon-dioxide ligase (ADP-forming) (rxn00250), EC 6.4.1.1
   ATP + Pyruvate + H2CO3 <-> ADP + Phosphate + Oxaloacetate + H+  (cytosol)

5. Citrate oxaloacetate-lyase ((pro-3S)-CH2COO- -> acetyl-CoA) (rxn00256), EC 2.3.3.1, 2.3.3.3, 4.1.3.7
   H2O + Acetyl-CoA + Oxaloacetate -> CoA + H+ + Citrate  (cytosol)

6. citrate hydro-lyase (rxn00974), EC 4.2.1.3, 4.2.1.4
   Citrate <-> H2O + cis-Aconitate  (cytosol)

7. isocitrate hydro-lyase (rxn01388), EC 4.2.1.3
   Isocitrate <-> H2O + cis-Aconitate  (cytosol)

8. (S)-Malate hydro-lyase (rxn00799), EC 4.2.1.2
   L-Malate <-> H2O + Fumarate  (cytosol)

9. Succinate:ubiquinone oxidoreductase (rxn06109), EC 1.3.5.1
   Succinate + Q <-> Fumarate + QH2  (cytosol)

10. Isocitrate:NADP+ oxidoreductase (decarboxylating) (rxn01387), EC 1.1.1.42
   NADPH + H+ + Oxalosuccinate -> NADP + Isocitrate  (cytosol)